One subsystem of AGORA2 Escherichia coli 99 0670, a genome-scale metabolic model of Escherichia coli 99 0670, version 2.01: 4 reactions and 6 genes.

- Adenine + 5-Phospho-alpha-D-ribose 1-diphosphate => AMP + Diphosphate in the cytosol. Adenine Phosphoribosyltransferase (EC 2.4.2.7, 2.4.2.8), encoded by WP_001301904.1 or BC77_RS20195.
- Guanine + 5-Phospho-alpha-D-ribose 1-diphosphate => GMP + Diphosphate in the cytosol. Guanine Phosphoribosyltransferase (EC 2.4.2.22, 2.4.2.7, 2.4.2.8), encoded by BC77_RS22070 or BC77_RS21390.
- Hypoxanthine + 5-Phospho-alpha-D-ribose 1-diphosphate => IMP + Diphosphate in the cytosol. Hypoxanthine Phosphoribosyltransferase (Hypoxanthine) (EC 2.4.2.8), encoded by BC77_RS22070.
- 5-Phospho-alpha-D-ribose 1-diphosphate + uracil => Diphosphate + UMP in the cytosol. uracil phosphoribosyltransferase (EC 2.4.2.9), encoded by (BC77_RS08320 or WP_001295473.1) and unknown gene.

Subsystem: Nucleotide salvage pathway